Pathway: 2-Oxocarboxylic acid metabolism - Dehalobacter sp. CP
KEGG pathway deha01210
Organism: Dehalobacter sp. CP (Prokaryotes > Bacteria > Clostridia > Dehalobacter)
Derived from the reference map by orthology, which does not show that the pathway is active here.
Only part of this genome's gene assignments is listed here.
Class: Pathway map

2-Oxocarboxylic acids, also called 2-oxo acids and alpha-keto acids, are the most elementary set of metabolites that includes pyruvate (2-oxopropanoate), 2-oxobutanoate, oxaloacetate (2-oxosuccinate) and 2-oxoglutarate. This diagram illustrates the architecture of chain extension and modification reaction modules for 2-oxocarboxylic acids. The chain extension module RM001 is a tricarboxylic pathway where acetyl-CoA derived carbon is used to extend the chain length by one. The chain modification modules RM002 (including RM032) and RM033, together with a reductive amination step (RC00006 or RC00036), generate basic and branched-chain amino acids, respectively. The modification module RM030 is used in the biosynthesis of glucosinolates, a class of plant secondary metabolites, for conversion to oxime followed by addition of thio-glucose moiety. Furthermore, the chain extension from 2-oxoadipate to 2-oxosuberate is followed by coenzyme B biosynthesis in methonogenic archaea.

## Valine/isoleucine biosynthesis, pyruvate => valine / 2-oxobutanoate => isoleucine (module M00019, complete in this genome)
1. Pyruvate => (S)-2-Acetolactate. (S)-2-Acetolactate + CO2 <=> 2 Pyruvate (R00226, EC 2.2.1.6). Catalysed by acetolactate synthase I/III small subunit: ilvN (AAH944_08215), ilvN (AAH944_08440).
2. (S)-2-Acetolactate <=> 3-Hydroxy-3-methyl-2-oxobutanoic acid (R05071, EC 1.1.1.86). Catalysed by ketol-acid reductoisomerase: ilvC (AAH944_08435).
3. 3-Hydroxy-3-methyl-2-oxobutanoic acid => (R)-2,3-Dihydroxy-3-methylbutanoate. (R)-2,3-Dihydroxy-3-methylbutanoate + NADP+ <=> 3-Hydroxy-3-methyl-2-oxobutanoic acid + NADPH + H+ (R04440, EC 1.1.1.86). Catalysed by ketol-acid reductoisomerase: ilvC.
- Alternative to steps 2-3: (S)-2-Acetolactate => (R)-2,3-Dihydroxy-3-methylbutanoate. (R)-2,3-Dihydroxy-3-methylbutanoate + NADP+ <=> (S)-2-Acetolactate + NADPH + H+ (R04439, EC 1.1.1.86). Catalysed by ketol-acid reductoisomerase: ilvC.
4. (R)-2,3-Dihydroxy-3-methylbutanoate => 3-Methyl-2-oxobutanoic acid. (R)-2,3-Dihydroxy-3-methylbutanoate <=> 3-Methyl-2-oxobutanoic acid + H2O (R04441, EC 4.2.1.9). Catalysed by dihydroxy-acid dehydratase: ilvD (AAH944_08450).
5. 3-Methyl-2-oxobutanoic acid <=> L-Valine. L-Valine + 2-Oxoglutarate <=> 3-Methyl-2-oxobutanoic acid + L-Glutamate (R01214, EC 2.6.1.42). Catalysed by branched-chain amino acid aminotransferase: ilvE (AAH944_08455).
6. New starting compound: 2-Oxobutanoate => (S)-2-Aceto-2-hydroxybutanoate. Pyruvate + 2-Oxobutanoate <=> (S)-2-Aceto-2-hydroxybutanoate + CO2 (R08648, EC 2.2.1.6). Catalysed by acetolactate synthase I/III small subunit: ilvN.
7. (S)-2-Aceto-2-hydroxybutanoate <=> (R)-3-Hydroxy-3-methyl-2-oxopentanoate (R05069, EC 1.1.1.86). Catalysed by ketol-acid reductoisomerase: ilvC.
8. (R)-3-Hydroxy-3-methyl-2-oxopentanoate => (R)-2,3-Dihydroxy-3-methylpentanoate. (R)-2,3-Dihydroxy-3-methylpentanoate + NADP+ <=> (R)-3-Hydroxy-3-methyl-2-oxopentanoate + NADPH + H+ (R05068, EC 1.1.1.86). Catalysed by ketol-acid reductoisomerase: ilvC.
9. (R)-2,3-Dihydroxy-3-methylpentanoate => (S)-3-Methyl-2-oxopentanoic acid. (R)-2,3-Dihydroxy-3-methylpentanoate <=> (S)-3-Methyl-2-oxopentanoic acid + H2O (R05070, EC 4.2.1.9). Catalysed by dihydroxy-acid dehydratase: ilvD.
10. (S)-3-Methyl-2-oxopentanoic acid <=> L-Isoleucine. L-Isoleucine + 2-Oxoglutarate <=> (S)-3-Methyl-2-oxopentanoic acid + L-Glutamate (R02199, EC 2.6.1.42). Catalysed by branched-chain amino acid aminotransferase: ilvE.

## Leucine biosynthesis, 2-oxoisovalerate => 2-oxoisocaproate (module M00432, complete in this genome)
1. 3-Methyl-2-oxobutanoic acid + Acetyl-CoA => alpha-Isopropylmalate. Reaction R01213.
2. alpha-Isopropylmalate => (2R,3S)-3-Isopropylmalate. alpha-Isopropylmalate <=> 2-Isopropylmaleate + H2O (R03968, EC 4.2.1.33). Catalysed by 3-isopropylmalate/(R)-2-methylmalate dehydratase large subunit: leuC (AAH944_08425). Then: (2R,3S)-3-Isopropylmalate <=> 2-Isopropylmaleate + H2O (R04001, EC 4.2.1.33). Catalysed by 3-isopropylmalate/(R)-2-methylmalate dehydratase large subunit: leuC.
3. (2R,3S)-3-Isopropylmalate => 4-Methyl-2-oxopentanoate. (2R,3S)-3-Isopropylmalate + NAD+ <=> (2S)-2-Isopropyl-3-oxosuccinate + NADH + H+ (R04426, EC 1.1.1.85). Catalysed by 3-isopropylmalate dehydrogenase: leuB (AAH944_08415). Then: 4-Methyl-2-oxopentanoate + CO2 <=> (2S)-2-Isopropyl-3-oxosuccinate (R01652). Non-enzymatic.

## Further reactions
- N-Acetyl-L-glutamate => N-Acetyl-L-glutamate 5-phosphate. ATP + N-Acetyl-L-glutamate <=> ADP + N-Acetyl-L-glutamate 5-phosphate (R02649, EC 2.7.2.8). Catalysed by acetylglutamate kinase: argB (AAH944_02330).
- N-Acetyl-L-glutamate 5-phosphate => N-Acetyl-L-glutamate 5-semialdehyde. N-Acetyl-L-glutamate 5-semialdehyde + Orthophosphate + NADP+ <=> N-Acetyl-L-glutamate 5-phosphate + NADPH + H+ (R03443, EC 1.2.1.38). Catalysed by N-acetyl-gamma-glutamyl-phosphate reductase: argC (AAH944_02320).
- (R)-2-Methylmalate => 2-Methylmaleate. (R)-2-Methylmalate <=> 2-Methylmaleate + H2O (R03896, EC 4.2.1.35). Catalysed by 3-isopropylmalate/(R)-2-methylmalate dehydratase large subunit: leuC.
- 2-Methylmaleate => D-erythro-3-Methylmalate. 2-Methylmaleate + H2O <=> D-erythro-3-Methylmalate (R03898, EC 4.2.1.35). Catalysed by 3-isopropylmalate/(R)-2-methylmalate dehydratase large subunit: leuC.
- D-erythro-3-Methylmalate => 2-Oxobutanoate. 2-Oxobutanoate + CO2 + NADH + H+ <=> D-erythro-3-Methylmalate + NAD+ (R00994, EC 1.1.1.85). Catalysed by 3-isopropylmalate dehydrogenase: leuB.
- Oxaloacetate + Acetyl-CoA => Citrate. Citrate + CoA <=> Acetyl-CoA + H2O + Oxaloacetate (R00351, EC 2.3.3.5). Catalysed by 2-methylcitrate synthase: AAH944_13585.
- L-Aspartate => 4-Phospho-L-aspartate. ATP + L-Aspartate <=> ADP + 4-Phospho-L-aspartate (R00480, EC 2.7.2.4). Catalysed by aspartate kinase: dapG (AAH944_04985).
- 2-Oxoglutarate => Succinyl-CoA. 2 Reduced ferredoxin + Succinyl-CoA + CO2 + 2 H+ <=> 2 Oxidized ferredoxin + 2-Oxoglutarate + CoA (R01197, EC 1.2.7.11, 1.2.7.3). Catalysed by 2-oxoglutarate/2-oxoacid ferredoxin oxidoreductase subunit alpha: vorB (AAH944_08525).
- Pyruvate => Acetyl-CoA. 2 Reduced ferredoxin + Acetyl-CoA + CO2 + 2 H+ <=> 2 Oxidized ferredoxin + Pyruvate + CoA (R01196, EC 1.2.7.1, 1.2.7.11). Catalysed by 2-oxoglutarate/2-oxoacid ferredoxin oxidoreductase subunit alpha: vorB; pyruvate-ferredoxin/flavodoxin oxidoreductase: nifJ (AAH944_00330), nifJ (AAH944_13150).
- Pyruvate => Acetyl-CoA. Pyruvate + CoA + Oxidized flavodoxin <=> Acetyl-CoA + CO2 + Reduced flavodoxin (R10866, EC 1.2.8.1). Catalysed by pyruvate-ferredoxin/flavodoxin oxidoreductase: nifJ.
- 2-Oxobutanoate <=> (S)-2-Aminobutanoate. (S)-2-Aminobutanoate + 2-Oxoglutarate <=> 2-Oxobutanoate + L-Glutamate (R10991, EC 2.6.1.42). Catalysed by branched-chain amino acid aminotransferase: ilvE.
- alpha-Isopropylmalate => (2R,3S)-3-Isopropylmalate. (2R,3S)-3-Isopropylmalate <=> alpha-Isopropylmalate (R10170, EC 4.2.1.33). Catalysed by 3-isopropylmalate/(R)-2-methylmalate dehydratase large subunit: leuC.
- (2R,3S)-3-Isopropylmalate => 4-Methyl-2-oxopentanoate. (2R,3S)-3-Isopropylmalate + NAD+ <=> 4-Methyl-2-oxopentanoate + CO2 + NADH + H+ (R10052, EC 1.1.1.85). Catalysed by 3-isopropylmalate dehydrogenase: leuB.
- 4-Methyl-2-oxopentanoate <=> L-Leucine. L-Leucine + 2-Oxoglutarate <=> 4-Methyl-2-oxopentanoate + L-Glutamate (R01090, EC 2.6.1.42). Catalysed by branched-chain amino acid aminotransferase: ilvE.
- 2-(2'-Methylthio)ethylmalic acid <=> 3-(2'-Methylthio)ethylmalic acid (R08620, EC 4.2.1.170). Catalysed by 3-isopropylmalate/(R)-2-methylmalate dehydratase large subunit: leuC.
- Links 2-Oxo-5-methylthiopentanoic acid and Homomethionine. 2-Oxo-5-methylthiopentanoic acid + L-Amino acid <=> Homomethionine + 2-Oxo acid (R08622, EC 2.6.1.-). Catalysed by branched-chain amino acid aminotransferase: ilvE.
- 2-(3'-Methylthio)propylmalic acid <=> 3-(3'-Methylthio)propylmalic acid (R08624, EC 4.2.1.170). Catalysed by 3-isopropylmalate/(R)-2-methylmalate dehydratase large subunit: leuC.
- Links 2-Oxo-6-methylthiohexanoic acid and Dihomomethionine. 2-Oxo-6-methylthiohexanoic acid + L-Amino acid <=> Dihomomethionine + 2-Oxo acid (R08626, EC 2.6.1.-). Catalysed by branched-chain amino acid aminotransferase: ilvE.
- 2-(4'-Methylthio)butylmalic acid <=> 3-(4'-Methylthio)butylmalic acid (R08628, EC 4.2.1.170). Catalysed by 3-isopropylmalate/(R)-2-methylmalate dehydratase large subunit: leuC.
- 2-(5'-Methylthio)pentylmalic acid <=> 3-(5'-Methylthio)pentylmalic acid (R08634, EC 4.2.1.170). Catalysed by 3-isopropylmalate/(R)-2-methylmalate dehydratase large subunit: leuC.
- 2-(6'-Methylthio)hexylmalic acid <=> 3-(6'-Methylthio)hexylmalic acid (R08641, EC 4.2.1.170). Catalysed by 3-isopropylmalate/(R)-2-methylmalate dehydratase large subunit: leuC.
- 2-(7'-Methylthio)heptylmalic acid <=> 3-(7'-Methylthio)heptylmalic acid (R08645, EC 4.2.1.170). Catalysed by 3-isopropylmalate/(R)-2-methylmalate dehydratase large subunit: leuC.

## Modules complete in this genome
- Valine/isoleucine biosynthesis, pyruvate => valine / 2-oxobutanoate => isoleucine (M00019)
- Ornithine biosynthesis, glutamate => ornithine (M00028)
- Citrate cycle, first carbon oxidation, oxaloacetate => 2-oxoglutarate (M00010)
- Leucine biosynthesis, 2-oxoisovalerate => 2-oxoisocaproate (M00432)
- Pyruvate oxidation, pyruvate => acetyl-CoA (M00307)
